One subsystem of 46679.0 (lanl/friendlyNets), a genome-scale metabolic model of Pseudomonas mucidolens: 6 reactions and 13 genes.
The model file names no subsystems; reactions are grouped by the subsystem or pathway that their identifiers have in BiGG, VMH, KEGG or MetaCyc, so a group may be only a fragment of its pathway.

- ATP + Glycine + gamma-Glutamylcysteine → ADP + Phosphate + GSH + H+ in the cytosol. gamma-L-Glutamyl-L-cysteine:glycine ligase (ADP-forming) (EC 6.3.2.3), encoded by SDV10365.1.
- H2O2 + 2 GSH → Oxidized glutathione + 2 H2O in the cytosol. Glutathione:hydrogen-peroxide oxidoreductase (EC 1.11.1.9), encoded by SDV04424.1 or SDU86076.1 or SDU98910.1.
- NADP + 2 GSH ⇌ NADPH + H+ + Oxidized glutathione in the cytosol. glutathione:NADP+ oxidoreductase (EC 1.6.4.2, 1.8.1.7), encoded by SDU96237.1.
- H2O + GSH ⇌ L-Glutamate + Cys-Gly in the cytosol. glutathione gamma-glutamylaminopeptidase (EC 2.3.2.2, 3.4.19.13), encoded by SDU92668.1 or SDV11094.1 or SDV05016.1.
- L-Glutamate + L-Cysteine + ATP → ADP + Phosphate + H+ + gamma-Glutamylcysteine in the cytosol. L-Glutamate:L-cysteine gamma-ligase (ADP-forming) (EC 6.3.2.2), encoded by SDV07535.1.
- H2O + Cys-Gly ⇌ Glycine + L-Cysteine in the cytosol. L-cysteinylglycine dipeptidase (EC 3.4.11.1, 3.4.11.2, 3.4.11.23), encoded by SDU83315.1 or SDU93762.1 or SDU94060.1 or SDV03067.1.

Genes: SDV10365.1, SDV07535.1, SDU83315.1, SDU93762.1, SDU94060.1, SDV03067.1, SDV04424.1, SDU86076.1, SDU98910.1, SDU92668.1, SDV11094.1, SDV05016.1, SDU96237.1

Subsystem: Glutathione metabolism